One subsystem of E. coli wt5h (JBEI/jqmm), a genome-scale metabolic model of Escherichia coli str. K-12 substr. MG1655: 4 reactions and 4 genes.

1. Allantoinase, EC 3.5.2.5
   Allantoin + H2O → Allantoate + H  (cytosol)
   Genes: allB

2. ALLTAH
   Allantoate + H2O → Ureidoglycolate + Urea  (cytosol)
   Genes: allC

3. Ureidoglycolate hydrolase, EC 3.5.1.116, 3.5.3.19
   2 H + H2O + Ureidoglycolate → CO2 + Glyoxylate + 2 Ammonium  (cytosol)
   Genes: allA

4. Cyanate aminohydrolase, EC 4.2.1.104
   Cyanate CNO + 3 H + Bicarbonate → 2 CO2 + Ammonium  (cytosol)
   Genes: cynS

Genes: allC, allB, cynS, allA

Subsystem: Nitrogen Metabolism